One subsystem of The Consensus Genome-Scale Metabolic Model of Yeast (hongzhonglu/digital_cell_course), a genome-scale metabolic model of Saccharomyces cerevisiae S288C: 20 reactions and 14 genes.

1. 2-deoxy-D-arabino-heptulosonate 7-phosphate synthetase, EC 2.5.1.54
   D-erythrose 4-phosphate + H2O + phosphoenolpyruvate → 7-phospho-2-dehydro-3-deoxy-D-arabino-heptonic acid + phosphate  (mitochondrion)
   Genes: ARO3 [YDR035W] or ARO4 [YBR249C]

2. 3-deoxy-D-arabino-heptulosonate 7-phosphate synthetase, EC 2.5.1.54
   D-erythrose 4-phosphate + H2O + phosphoenolpyruvate → 7-phospho-2-dehydro-3-deoxy-D-arabino-heptonic acid + phosphate  (cytoplasm)
   Genes: ARO4 [YBR249C] or ARO3 [YDR035W]
   Evidence: PMID 2880280

3. 3-dehydroquinate synthase, EC 1.1.1.25, 2.5.1.19, 2.7.1.71, 4.2.1.10, 4.2.3.4
   7-phospho-2-dehydro-3-deoxy-D-arabino-heptonic acid → 3-dehydroquinate + phosphate  (cytoplasm)
   Genes: ARO1 [YDR127W]
   Evidence: PMID 6355828

4. 3-dehydroquinate dehydratase, EC 1.1.1.25, 2.5.1.19, 2.7.1.71, 4.2.1.10, 4.2.3.4
   3-dehydroquinate → 3-dehydroshikimate + H2O  (cytoplasm)
   Genes: ARO1 [YDR127W]

5. shikimate dehydrogenase, EC 1.1.1.25, 2.5.1.19, 2.7.1.71, 4.2.1.10, 4.2.3.4
   3-dehydroshikimate + H+ + NADPH → NADP(+) + shikimate  (cytoplasm)
   Genes: ARO1 [YDR127W]
   Evidence: PMID 6355828

6. prephenate dehydrogenase (NADP), EC 1.3.1.13
   NADP(+) + prephenate → 3-(4-hydroxyphenyl)pyruvate + carbon dioxide + NADPH  (cytoplasm)
   Genes: TYR1 [YBR166C]
   Evidence: PMID 2697638

7. tyrosine transaminase, EC 2.6.1.57, 2.6.1.7
   3-(4-hydroxyphenyl)pyruvate + L-alanine ⇌ L-tyrosine + pyruvate  (cytoplasm)
   Genes: ARO9 [YHR137W]
   Evidence: PMID 9491082, 9491083

8. phenylalanine transaminase, EC 2.6.1.58, 2.6.1.7
   L-phenylalanine + pyruvate ⇌ keto-phenylpyruvate + L-alanine  (cytoplasm)
   Genes: ARO9 [YHR137W]
   Evidence: PMID 9491082, 9491083
   Note: MetaNetX ID curated (PR #220) | KEGG ID curated (PR #220)

9. phenylalanine transaminase, EC 2.6.1.39, 2.6.1.57
   2-oxoglutarate + L-phenylalanine ⇌ keto-phenylpyruvate + L-glutamate  (cytoplasm)
   Genes: ARO8 [YGL202W]
   Evidence: PMID 9491082, 9491083
   Note: MetaNetX ID curated (PR #220)

10. tryptophan transaminase, EC 2.6.1.57, 2.6.1.7
   keto-phenylpyruvate + L-tryptophan → indole-3-pyruvate + L-phenylalanine  (cytoplasm)
   Genes: ARO9 [YHR137W]
   Evidence: PMID 9491082, 9491083

11. shikimate kinase, EC 1.1.1.25, 2.5.1.19, 2.7.1.71, 4.2.1.10, 4.2.3.4
   ATP + shikimate → 3-phosphoshikimic acid + ADP + H+  (cytoplasm)
   Genes: ARO1 [YDR127W]
   Evidence: PMID 6355828

12. 3-phosphoshikimate 1-carboxyvinyltransferase, EC 1.1.1.25, 2.5.1.19, 2.7.1.71, 4.2.1.10, 4.2.3.4
   3-phosphoshikimic acid + phosphoenolpyruvate → 5-O-(1-carboxyvinyl)-3-phosphoshikimic acid + phosphate  (cytoplasm)
   Genes: ARO1 [YDR127W]
   Evidence: PMID 6355828

13. chorismate synthase, EC 4.2.3.5
   5-O-(1-carboxyvinyl)-3-phosphoshikimic acid → chorismate + phosphate  (cytoplasm)
   Genes: ARO2 [YGL148W]
   Evidence: PMID 8971708

14. anthranilate synthase, EC 4.1.3.27
   chorismate + L-glutamine → anthranilate + H+ + L-glutamate + pyruvate  (cytoplasm)
   Genes: TRP2 [YER090W] and TRP3 [YKL211C]
   Evidence: PMID 8001582

15. anthranilate phosphoribosyltransferase, EC 2.4.2.18
   anthranilate + PRPP → diphosphate + N-(5-phospho-beta-D-ribosyl)anthranilate  (cytoplasm)
   Genes: TRP4 [YDR354W]

16. phosphoribosylanthranilate isomerase, EC 5.3.1.24
   N-(5-phospho-beta-D-ribosyl)anthranilate → 1-(2-carboxyphenylamino)-1-deoxy-D-ribulose 5-phosphate  (cytoplasm)
   Genes: TRP1 [YDR007W]
   Evidence: PMID 348687

17. indole-3-glycerol-phosphate synthase, EC 4.1.1.48, 4.1.3.27
   1-(2-carboxyphenylamino)-1-deoxy-D-ribulose 5-phosphate + H+ → 1-C-(indol-3-yl)glycerol 3-phosphate + carbon dioxide + H2O  (cytoplasm)
   Genes: TRP3 [YKL211C]
   Evidence: PMID 6323449

18. tryptophan synthase (indoleglycerol phosphate), EC 4.2.1.20
   1-C-(indol-3-yl)glycerol 3-phosphate + L-serine → glyceraldehyde 3-phosphate + H2O + L-tryptophan  (cytoplasm)
   Genes: TRP5 [YGL026C]
   Evidence: PMID 6342605

19. chorismate mutase, EC 5.4.99.5
   chorismate → prephenate  (cytoplasm)
   Genes: ARO7 [YPR060C]
   Evidence: PMID 3027508

20. prephenate dehydratase, EC 4.2.1.51
   H+ + prephenate → carbon dioxide + H2O + keto-phenylpyruvate  (cytoplasm)
   Genes: PHA2 [YNL316C]
   Evidence: PMID 7502583
   Note: MetaNetX ID curated (PR #220)

Genes: ARO3, ARO4, ARO1, TRP4, TRP2, TRP3, ARO7, ARO2, ARO8, TRP1, PHA2, TYR1, TRP5, ARO9

Subsystem: Phenylalanine, tyrosine and tryptophan biosynthesis